Published model iRR1083: Membrane Lipid Metabolism
Organism: Salmonella enterica subsp. enterica serovar Typhimurium str. LT2
10 reactions and 8 genes.
The model file names no subsystems; reactions are grouped by the subsystem or pathway that their identifiers have in BiGG, VMH, KEGG or MetaCyc, so a group may be only a fragment of its pathway.

- acyl carrier protein + Acetyl CoA <=> Acetyl ACP + CoA in the cytosol. Acetyl CoA ACP transacylase (EC 2.3.1.-, 2.3.1.179, 2.3.1.180), encoded by fabH [STM1193].
- Acetoacetyl ACP + 14 H + 4 Malonyl acyl carrier protein + 10 Nicotinamide adenine dinucleotide phosphate reduced => 4 acyl carrier protein + 4 CO2 + Dodecanoyl ACP n C120ACP + 5 H2O + 10 NADP+ in the cytosol. Fatty acid biosynthesis n C120, encoded by (fabA [STM1067] and fabB [STM2378] and fabG [STM1195] and fabI [STM1700]) or (fabB [STM2378] and fabG [STM1195] and fabI [STM1700] and fabZ [STM0227]) or (fabF [STM1197] and fabG [STM1195] and fabI [STM1700] and fabZ [STM0227]) or (fabA [STM1067] and fabF [STM1197] and fabG [STM1195] and fabI [STM1700]).
- acyl carrier protein + Malonyl CoA <=> CoA + Malonyl acyl carrier protein in the cytosol. Malonyl CoA ACP transacylase (EC 2.3.1.-, 2.3.1.0, 2.3.1.39), encoded by fabD [STM1194].
- Acetoacetyl ACP + 17 H + 5 Malonyl acyl carrier protein + 12 Nicotinamide adenine dinucleotide phosphate reduced => 5 acyl carrier protein + 5 CO2 + 6 H2O + Myristoyl ACP n C140ACP + 12 NADP+ in the cytosol. Fatty acid biosynthesis n C140, encoded by (fabA [STM1067] and fabB [STM2378] and fabG [STM1195] and fabI [STM1700]) or (fabB [STM2378] and fabG [STM1195] and fabI [STM1700] and fabZ [STM0227]) or (fabF [STM1197] and fabG [STM1195] and fabI [STM1700] and fabZ [STM0227]) or (fabA [STM1067] and fabF [STM1197] and fabG [STM1195] and fabI [STM1700]).
- Acetoacetyl ACP + 20 H + 6 Malonyl acyl carrier protein + 14 Nicotinamide adenine dinucleotide phosphate reduced => 6 acyl carrier protein + 6 CO2 + 7 H2O + 14 NADP+ + Palmitoyl ACP n C160ACP in the cytosol. Fatty acid biosynthesis n C160, encoded by (fabB [STM2378] and fabG [STM1195] and fabI [STM1700] and fabZ [STM0227]) or (fabF [STM1197] and fabG [STM1195] and fabI [STM1700] and fabZ [STM0227]) or (fabA [STM1067] and fabF [STM1197] and fabG [STM1195] and fabI [STM1700]) or (fabA [STM1067] and fabB [STM2378] and fabG [STM1195] and fabI [STM1700]).
- Acetoacetyl ACP + 19 H + 6 Malonyl acyl carrier protein + 13 Nicotinamide adenine dinucleotide phosphate reduced => 6 acyl carrier protein + 6 CO2 + 7 H2O + Hexadecenoyl ACP n C161ACP + 13 NADP+ in the cytosol. Fatty acid biosynthesis n C161, encoded by fabA [STM1067] and fabB [STM2378] and fabG [STM1195] and fabI [STM1700] and fabZ [STM0227].
- Acetoacetyl ACP + 22 H + 7 Malonyl acyl carrier protein + 15 Nicotinamide adenine dinucleotide phosphate reduced => 7 acyl carrier protein + 7 CO2 + 8 H2O + 15 NADP+ + Octadecenoyl ACP n C181ACP in the cytosol. Fatty acid biosynthesis n C181, encoded by fabA [STM1067] and fabB [STM2378] and fabF [STM1197] and fabG [STM1195] and fabI [STM1700] and fabZ [STM0227].
- Acetyl CoA + H + Malonyl acyl carrier protein => Acetoacetyl ACP + CO2 + CoA in the cytosol. b ketoacyl synthase (EC 2.3.1.180), encoded by fabH [STM1193].
- Dodecanoyl ACP n C120ACP + 2 H + Malonyl acyl carrier protein + Nicotinamide adenine dinucleotide phosphate reduced => 3R 3 Hydroxytetradecanoyl acyl carrier protein + acyl carrier protein + CO2 + NADP+ in the cytosol. 3 hydroxy myristoyl ACP synthesis, encoded by (fabB [STM2378] and fabG [STM1195]) or (fabF [STM1197] and fabG [STM1195]).
- H + Malonyl acyl carrier protein => Acetyl ACP + CO2 in the cytosol. Malonyl ACP decarboxylase (EC 2.3.1, 4.1.1.87), encoded by fabB [STM2378].